AGORA2 Escherichia coli O104 H4 str C236 11: Propanoate metabolism
Organism: Escherichia coli O104 H4 str C236 11
17 reactions and 30 genes.

1. 2-Hydroxybutyrate:NAD+ Oxidoreductase (2HBO), EC 1.1.1.27
   2-Hydroxybutyrate + NAD+ <=> 2-Oxobutanoate + H+ + NADH  (cytosol)
   Genes: EUBG_RS03685

2. 2-Oxobutanoate formate lyase (OBTFL), EC 2.3.1.54
   2-Oxobutanoate + CoA => Formate + Propanoyl-CoA  (cytosol)
   Genes: (EUBG_RS01710 or EUBG_RS19485 or EUBG_RS06200) or EUBG_RS06200

3. Acylyl-CoA reductase (ACOAR)
   H+ + NADPH + acryloyl-CoA(4-) <=> NADP+ + Propanoyl-CoA  (cytosol)
   Genes: WP_001281381.1

4. 2-Methylcitrate Synthase (MCITS), EC 2.3.3.5
   H2O + Oxaloacetate + Propanoyl-CoA => 2-methylcitrate(3-) + CoA + H+  (cytosol)
   Genes: (EUBG_RS21990 or WP_001285908.1) or EUBG_RS01410

5. 2-methylcitrate dehydratase (MCITD), EC 4.2.1.79
   2-methylcitrate(3-) => (Z)-but-2-ene-1,2,3-tricarboxylate + H2O  (cytosol)
   Genes: EUBG_RS21985 or WP_001275861.1

6. 2-methylisocitrate dehydratase (MICITD), EC 4.2.1.99
   (Z)-but-2-ene-1,2,3-tricarboxylate + H2O => (2S,3R)-3-hydroxybutane-1,2,3-tricarboxylate  (cytosol)

7. methylisocitrate lyase (MCITL2), EC 4.1.3.30
   (2S,3R)-3-hydroxybutane-1,2,3-tricarboxylate <=> Pyruvate + Succinate  (cytosol)
   Genes: WP_000052202.1 or EUBG_RS21995

8. Malonyl CoA pyruvate carboxytransferase (MALCOAPYRCT)
   Malonyl-CoA + Pyruvate <=> Acetyl-CoA + Oxaloacetate  (cytosol)
   Genes: WP_000013042.1 or EUBG_RS24470

9. S 2 Methyl 3 oxopropanoyl CoA pyruvate carboxyltransferase (PYRCT)
   (S)-methylmalonyl-CoA(5-) + Pyruvate <=> Oxaloacetate + Propanoyl-CoA  (cytosol)
   Genes: WP_000013042.1 or EUBG_RS24470

10. Propanoyl-CoA:acetyl-CoA C-acyltransferase (PPCOACAT)
   choloyl-CoA(4-) + Propanoyl-CoA <=> 3alpha,7alpha,12alpha-trihydroxy-24-oxo-5beta-cholestan-26-oyl-CoA(4-) + CoA  (cytosol)
   Genes: WP_001386606.1 or EUBG_RS21945

11. Phosphate acetyltransferase (PTA2), EC 2.3.1.8
   phosphate + Propanoyl-CoA => CoA + Propanoyl phosphate  (cytosol)
   Genes: WP_000086722.1 or EUBG_RS10685

12. Propionate kinase (PPAKr), EC 2.7.2.1
   ADP + Propanoyl phosphate <=> ATP + Propionate  (cytosol)
   Genes: (WP_000095707.1 or EUBG_RS10690 or EUBG_RS06195) or EUBG_RS06195 or EUBG_RS06195

13. Acetate Coenzyme A Ligase (ADP-Forming) (ACCOAL), EC 6.2.1.13
   ATP + CoA + Propionate => ADP + phosphate + Propanoyl-CoA  (cytosol)
   Genes: EUBG_RS21980 and (EUBG_RS01110 or WP_000078239.1)

14. Acetyl Coenzyme A Synthase (Propionate) (ACS2), EC 6.2.1.17
   ATP + CoA + Propionate => AMP + Propanoyl-CoA + Diphosphate  (cytosol)
   Genes: EUBG_RS21980

15. 3-Hydroxypropionate Dehydrogenase (3HPPD), EC 1.1.1.59
   3-hydroxypropionate + NAD+ <=> H+ + 3-oxopropanoate + NADH  (cytosol)
   Genes: EUBG_RS15210

16. 3-Oxopropanoate:NADP+ oxidoreductase (decarboxylating, CoA-acetylating) (MMSAD5)
   CoA + 3-oxopropanoate + NADP+ <=> H+ + Malonyl-CoA + NADPH  (cytosol)
   Genes: WP_000799956.1 or EUBG_RS04705 or WP_001289162.1

17. Acetoacetyl Coenzyme A:Acetate Coa-Transferase (AACOAT), EC 6.2.1.16
   Acetoacetate + ATP + CoA => Acetoacetyl-CoA + AMP + Diphosphate  (cytosol)
   Genes: (WP_001295492.1 or EUBG_RS13460) and unknown gene

Genes: EUBG_RS03685, EUBG_RS15210, WP_001295492.1, EUBG_RS13460, EUBG_RS21980, EUBG_RS01110, WP_000078239.1, WP_001281381.1, WP_000013042.1, EUBG_RS24470, EUBG_RS21985, WP_001275861.1, WP_000052202.1, EUBG_RS21995, EUBG_RS21990, WP_001285908.1, EUBG_RS01410, WP_000799956.1, EUBG_RS04705, WP_001289162.1, EUBG_RS01710, EUBG_RS19485, EUBG_RS06200, WP_000095707.1, EUBG_RS10690, EUBG_RS06195, WP_001386606.1, EUBG_RS21945, WP_000086722.1, EUBG_RS10685